Nitrogen metabolism in Spiroplasma chrysopicola DF-1
Subsystem of KBase model GCF_000400935.1, a genome-scale metabolic model of Spiroplasma chrysopicola DF-1. It holds 4 reactions.
The model file names no subsystems; reactions are grouped by the subsystem or pathway that their identifiers have in BiGG, VMH, KEGG or MetaCyc, so a group may be only a fragment of its pathway.

1. nitrous-oxide:NAD+ oxidoreductase, EC 1.7.1.14
   H2O + NAD + Nitrous oxide => NADH + H+ + 2 NO  (cytosol)

2. nitric-oxide:ferricytochrome-c oxidoreductase, EC 1.7.2.1
   H2O + Cytochrome c3+ + NO => 2 H+ + Nitrite + Cytochrome c2+  (cytosol)

3. Ammonia:ferredoxin oxidoreductase, EC 1.7.7.1
   8 H+ + Nitrite + 6 Reducedferredoxin => 2 H2O + NH3 + 6 Oxidizedferredoxin  (cytosol)

4. reduced ferredoxin:dinitrogen oxidoreductase (ATP-hydrolysing), EC 1.18.6.1
   16 ADP + 16 Phosphate + 2 NH3 + 6 H+ + 8 Oxidizedferredoxin + H2 => 16 H2O + 16 ATP + N2 + 8 Reducedferredoxin  (cytosol)